# beta-Alanine metabolism - Paenibacillus sp. JNUCC32
KEGG pathway pajn00410
Organism: Paenibacillus sp. JNUCC32 (Prokaryotes > Bacteria > Bacilli > Paenibacillus)
Derived from the reference map by orthology, which does not show that the pathway is active here.
Only part of this genome's gene assignments is listed here.
Class: Metabolism > Metabolism of other amino acids

[Reactions]
* 3-Aminopropanal => beta-Alanine. 3-Aminopropanal + NAD+ + H2O <=> beta-Alanine + NADH + H+ (R00904, EC 1.2.1.3). Catalysed by aldehyde dehydrogenase (NAD+): JNUCC32_29810.
* 4-Aminobutyraldehyde => 4-Aminobutanoate. 4-Aminobutyraldehyde + NAD+ + H2O <=> 4-Aminobutanoate + NADH + H+ (R02549, EC 1.2.1.3). Catalysed by aldehyde dehydrogenase (NAD+): JNUCC32_29810.
